De Novo Triacylglycerol Biosynthesis TG(24:0/22:5(7Z,10Z,13Z,16Z,19Z)/20:4(5Z,8Z,11Z,14Z)) (PW172093)

Organism: Rattus norvegicus
Category: Metabolic
Propagated by homology from PW021483

Description:
A triglyceride (TG, triacylglycerol, TAG, or triacylglyceride) is an ester derived from glycerol and three fatty acids. Triglycerides are the main constituents of body fat in humans and other animals, as well as vegetable fat. They are also present in the blood to enable the bidirectional transference of adipose fat and blood glucose from the liver, and are a major component of human skin oils. (Wikipedia) De novo biosynthesis of triglycerides is also known as the phosphatidic acid pathway, and it is mainly associated with the liver and adipose tissue. All membrane-localized enzymes are coloured dark green in the image. First, dihydroxyacetone phosphate (or glycerone phosphate) from glycolysis is used by the cytosolic enzyme glycerol-3-phosphate dehydrogenase [NAD(+)] to synthesize sn-glycerol 3-phosphate. Second, the mitochondrial outer membrane enzyme glycerol-3-phosphate acyltransferase esterifies an acyl-group to the sn-1 position of sn-glycerol 3-phosphate to form 1-acyl-sn-glycerol 3-phosphate (lysophosphatidic acid or LPA). The next three steps are localized to the endoplasmic reticulum membrane. The enzyme 1-acyl-sn-glycerol-3-phosphate acyltransferase converts LPA into phosphatidic acid (1,2-diacyl-sn-glycerol 3-phosphate) by esterifying an acyl-group to the sn-2 position of the glycerol backbone. Next, magnesium-dependent phosphatidate phosphatase catalyzes the conversion of phosphatidic acid into diacylglycerol. Last, the enzyme diacylglycerol O-acyltransferase synthesizes triacylglycerol from diacylglycerol and a fatty acyl-CoA.

Reactions among these elements:
1. Dihydroxyacetone phosphate + NADH => Glycerol 3-phosphate + NAD; catalyst: Glycerol-3-phosphate dehydrogenase [NAD(+)], cytoplasmic
2. Tetracosanoyl-CoA   + Glycerol 3-phosphate => Coenzyme A + LysoPA(24:0/0:0); catalyst: Glycerol-3-phosphate acyltransferase (Gpat2)
3. LysoPA(24:0/0:0) + Clupanodonoyl-CoA => Coenzyme A + PA(24:0/22:5(7Z,10Z,13Z,16Z,19Z)); catalyst: 1-Acyl-sn-glycerol-3-phosphate acyltransferase
4. PA(24:0/22:5(7Z,10Z,13Z,16Z,19Z)) + Water => DG(24:0/22:5(7Z,10Z,13Z,16Z,19Z)/0:0) + Phosphate; catalyst: Phosphatidate phosphatase
5. DG(24:0/22:5(7Z,10Z,13Z,16Z,19Z)/0:0) + Arachidonyl-CoA => TG(24:0/22:5(7Z,10Z,13Z,16Z,19Z)/20:4(5Z,8Z,11Z,14Z)) + Coenzyme A; catalyst: Diacylglycerol O-acyltransferase

Proteins:
Glycerol-3-phosphate dehydrogenase [NAD(+)], cytoplasmic (Gpd1, Q5I0F4)

Metabolites:
Arachidonyl-CoA; Clupanodonoyl-CoA; Coenzyme A; DG(24:0/22:5(7Z,10Z,13Z,16Z,19Z)/0:0); Dihydroxyacetone phosphate; Glycerol 3-phosphate; Hydrogen Ion; LysoPA(24:0/0:0); NAD; NADH; PA(24:0/22:5(7Z,10Z,13Z,16Z,19Z)); Phosphate; Tetracosanoyl-CoA  ; TG(24:0/22:5(7Z,10Z,13Z,16Z,19Z)/20:4(5Z,8Z,11Z,14Z)); Water